KBase model GCF_000973545.1: Reactions with no subsystem (part 2 of 2)
Organism: Blochmannia endosymbiont of Camponotus (Colobopsis) obliquus
185 reactions and 119 genes.

85. 11-methyl-trans-dodec-2-enoyl-ACP:NAD+ oxidoreductase (A-specific), EC 1.3.1.0
   NADH + H+ + 11-methyl-trans-dodec-2-enoyl-ACP => NAD + 11-methyl-dodecanoyl-ACP  (cytosol)
   Genes: BOBLI757_RS02110

86. 11-methyl-dodecanoyl-ACP:malonyl-[acyl-carrier-protein] C-acyltransferase (decarboxylating), EC 2.3.1.0
   Malonyl-acyl-carrierprotein- + 11-methyl-dodecanoyl-ACP => CO2 + ACP + 13-methyl-3-oxo-tetra-decanoyl-ACP  (cytosol)
   Genes: BOBLI757_RS02045

87. 13-methyl-3-oxo-tetra-decanoyl-ACP:NADP+ oxidoreductase, EC 1.1.1.0
   NADPH + H+ + 13-methyl-3-oxo-tetra-decanoyl-ACP <=> NADP + 13-methyl-3-hydroxy-tetra-decanoyl-ACP  (cytosol)
   Genes: BOBLI757_RS02035

88. 13-methyl-3-hydroxy-tetra-decanoyl-ACP hydro-lyase, EC 4.2.1.0
   13-methyl-3-hydroxy-tetra-decanoyl-ACP => H2O + 13-methyl-trans-tetra-dec-2-enoyl-ACP  (cytosol)

89. 13-methyl-trans-tetra-dec-2-enoyl-ACP:NAD+ oxidoreductase (A-specific), EC 1.3.1.0
   NADH + H+ + 13-methyl-trans-tetra-dec-2-enoyl-ACP => NAD + 13-methyl-tetra-decanoyl-ACP  (cytosol)
   Genes: BOBLI757_RS02110

90. 13-methyl-tetra-decanoyl-ACP:malonyl-[acyl-carrier-protein] C-acyltransferase (decarboxylating), EC 2.3.1.0
   Malonyl-acyl-carrierprotein- + 13-methyl-tetra-decanoyl-ACP => CO2 + ACP + 15-methyl-3-oxo-hexa-decanoyl-ACP  (cytosol)
   Genes: BOBLI757_RS02045

91. 15-methyl-3-oxo-hexa-decanoyl-ACP:NADP+ oxidoreductase, EC 1.1.1.0
   NADPH + H+ + 15-methyl-3-oxo-hexa-decanoyl-ACP <=> NADP + 15-methyl-3-hydroxy-hexa-decanoyl-ACP  (cytosol)
   Genes: BOBLI757_RS02035

92. 15-methyl-3-hydroxy-hexa-decanoyl-ACP hydro-lyase, EC 4.2.1.0
   15-methyl-3-hydroxy-hexa-decanoyl-ACP => H2O + 15-methyl-trans-hexa-dec-2-enoyl-ACP  (cytosol)

93. 15-methyl-trans-hexa-dec-2-enoyl-ACP:NAD+ oxidoreductase (A-specific), EC 1.3.1.0
   NADH + H+ + 15-methyl-trans-hexa-dec-2-enoyl-ACP => NAD + 15-methyl-hexa-decanoyl-ACP  (cytosol)
   Genes: BOBLI757_RS02110

94. 4-methyl-3-oxo-pentanoyl-ACP:NADP+ oxidoreductase, EC 1.1.1.0
   NADPH + H+ + 4-methyl-3-oxo-pentanoyl-ACP <=> NADP + 4-methyl-3-hydroxy-pentanoyl-ACP  (cytosol)
   Genes: BOBLI757_RS02035

95. 4-methyl-3-oxo-hexanoyl-ACP:NADP+ oxidoreductase, EC 1.1.1.0
   NADPH + H+ + 4-methyl-3-oxo-hexanoyl-ACP <=> NADP + 4-methyl-3-hydroxy-hexanoyl-ACP  (cytosol)
   Genes: BOBLI757_RS02035

96. 4-methyl-3-hydroxy-hexanoyl-ACP hydro-lyase, EC 4.2.1.0
   4-methyl-3-hydroxy-hexanoyl-ACP => H2O + 4-methyl-trans-hex-2-enoyl-ACP  (cytosol)

97. 4-methyl-trans-hex-2-enoyl-ACP:NAD+ oxidoreductase (A-specific), EC 1.3.1.0
   NADH + H+ + 4-methyl-trans-hex-2-enoyl-ACP => NAD + 4-methyl-hexanoyl-ACP  (cytosol)
   Genes: BOBLI757_RS02110

98. 4-methyl-hexanoyl-ACP:malonyl-[acyl-carrier-protein] C-acyltransferase (decarboxylating), EC 2.3.1.0
   Malonyl-acyl-carrierprotein- + 4-methyl-hexanoyl-ACP => CO2 + ACP + 6-methyl-3-oxo-octanoyl-ACP  (cytosol)
   Genes: BOBLI757_RS02045

99. 6-methyl-3-oxo-octanoyl-ACP:NADP+ oxidoreductase, EC 1.1.1.0
   NADPH + H+ + 6-methyl-3-oxo-octanoyl-ACP <=> NADP + 6-methyl-3-hydroxy-octanoyl-ACP  (cytosol)
   Genes: BOBLI757_RS02035

100. 6-methyl-3-hydroxy-octanoyl-ACP hydro-lyase, EC 4.2.1.0
   6-methyl-3-hydroxy-octanoyl-ACP => H2O + 6-methyl-trans-oct-2-enoyl-ACP  (cytosol)

101. 6-methyl-trans-oct-2-enoyl-ACP:NAD+ oxidoreductase (A-specific), EC 1.3.1.0
   NADH + H+ + 6-methyl-trans-oct-2-enoyl-ACP => NAD + 6-methyl-octanoyl-ACP  (cytosol)
   Genes: BOBLI757_RS02110

102. 6-methyl-octanoyl-ACP:malonyl-[acyl-carrier-protein] C-acyltransferase (decarboxylating), EC 2.3.1.0
   Malonyl-acyl-carrierprotein- + 6-methyl-octanoyl-ACP => CO2 + ACP + 8-methyl-3-oxo-decanoyl-ACP  (cytosol)
   Genes: BOBLI757_RS02045

103. 8-methyl-3-oxo-decanoyl-ACP:NADP+ oxidoreductase, EC 1.1.1.0
   NADPH + H+ + 8-methyl-3-oxo-decanoyl-ACP <=> NADP + 8-methyl-3-hydroxy-decanoyl-ACP  (cytosol)
   Genes: BOBLI757_RS02035

104. 8-methyl-3-hydroxy-decanoyl-ACP hydro-lyase, EC 4.2.1.0
   8-methyl-3-hydroxy-decanoyl-ACP => H2O + 8-methyl-trans-dec-2-enoyl-ACP  (cytosol)

105. 8-methyl-trans-dec-2-enoyl-ACP:NAD+ oxidoreductase (A-specific), EC 1.3.1.0
   NADH + H+ + 8-methyl-trans-dec-2-enoyl-ACP => NAD + 8-methyl-decanoyl-ACP  (cytosol)
   Genes: BOBLI757_RS02110

106. 8-methyl-decanoyl-ACP:malonyl-[acyl-carrier-protein] C-acyltransferase (decarboxylating), EC 2.3.1.0
   Malonyl-acyl-carrierprotein- + 8-methyl-decanoyl-ACP => CO2 + ACP + 10-methyl-3-oxo-dodecanoyl-ACP  (cytosol)
   Genes: BOBLI757_RS02045

107. 10-methyl-3-oxo-dodecanoyl-ACP:NADP+ oxidoreductase, EC 1.1.1.0
   NADPH + H+ + 10-methyl-3-oxo-dodecanoyl-ACP <=> NADP + 10-methyl-3-hydroxy-dodecanoyl-ACP  (cytosol)
   Genes: BOBLI757_RS02035

108. 10-methyl-3-hydroxy-dodecanoyl-ACP hydro-lyase, EC 4.2.1.0
   10-methyl-3-hydroxy-dodecanoyl-ACP => H2O + 10-methyl-trans-dodec-2-enoyl-ACP  (cytosol)

109. 10-methyl-trans-dodec-2-enoyl-ACP:NAD+ oxidoreductase (A-specific), EC 1.3.1.0
   NADH + H+ + 10-methyl-trans-dodec-2-enoyl-ACP => NAD + 10-methyl-dodecanoyl-ACP  (cytosol)
   Genes: BOBLI757_RS02110

110. 10-methyl-dodecanoyl-ACP:malonyl-[acyl-carrier-protein] C-acyltransferase (decarboxylating), EC 2.3.1.0
   Malonyl-acyl-carrierprotein- + 10-methyl-dodecanoyl-ACP => CO2 + ACP + 12-methyl-3-oxo-tetra-decanoyl-ACP  (cytosol)
   Genes: BOBLI757_RS02045

111. 12-methyl-3-oxo-tetra-decanoyl-ACP:NADP+ oxidoreductase, EC 1.1.1.0
   NADPH + H+ + 12-methyl-3-oxo-tetra-decanoyl-ACP <=> NADP + 12-methyl-3-hydroxy-tetra-decanoyl-ACP  (cytosol)
   Genes: BOBLI757_RS02035

112. 12-methyl-3-hydroxy-tetra-decanoyl-ACP hydro-lyase, EC 4.2.1.0
   12-methyl-3-hydroxy-tetra-decanoyl-ACP => H2O + 12-methyl-trans-tetra-dec-2-enoyl-ACP  (cytosol)

113. 12-methyl-trans-tetra-dec-2-enoyl-ACP:NAD+ oxidoreductase (A-specific), EC 1.3.1.0
   NADH + H+ + 12-methyl-trans-tetra-dec-2-enoyl-ACP => NAD + 12-methyl-tetra-decanoyl-ACP  (cytosol)
   Genes: BOBLI757_RS02110

114. 12-methyl-tetra-decanoyl-ACP:malonyl-[acyl-carrier-protein] C-acyltransferase (decarboxylating), EC 2.3.1.0
   Malonyl-acyl-carrierprotein- + 12-methyl-tetra-decanoyl-ACP => CO2 + ACP + 14-methyl-3-oxo-hexa-decanoyl-ACP  (cytosol)
   Genes: BOBLI757_RS02045

115. 14-methyl-3-oxo-hexa-decanoyl-ACP:NADP+ oxidoreductase, EC 1.1.1.0
   NADPH + H+ + 14-methyl-3-oxo-hexa-decanoyl-ACP <=> NADP + 14-methyl-3-hydroxy-hexa-decanoyl-ACP  (cytosol)
   Genes: BOBLI757_RS02035

116. 14-methyl-3-hydroxy-hexa-decanoyl-ACP hydro-lyase, EC 4.2.1.0
   14-methyl-3-hydroxy-hexa-decanoyl-ACP => H2O + 14-methyl-trans-hexa-dec-2-enoyl-ACP  (cytosol)

117. 14-methyl-trans-hexa-dec-2-enoyl-ACP:NAD+ oxidoreductase (A-specific), EC 1.3.1.0
   NADH + H+ + 14-methyl-trans-hexa-dec-2-enoyl-ACP => NAD + 14-methyl-hexa-decanoyl-ACP  (cytosol)
   Genes: BOBLI757_RS02110

118. DNA replication
   => DNA replication  (cytosol)
   Genes: BOBLI757_RS03225 and BOBLI757_RS00140 and BOBLI757_RS00085 and BOBLI757_RS00080 and BOBLI757_RS01445 and BOBLI757_RS00280 and BOBLI757_RS01530 and BOBLI757_RS02550 and BOBLI757_RS02015

119. rxn12008, EC 2.5.1.-
   Isopentenyldiphosphate + all-trans-Heptaprenyl diphosphate => PPi + H+ + Farnesylfarnesylgeraniol  (cytosol)
   Genes: BOBLI757_RS00455

120. aminopeptidase, EC 3.4.13.18
   H2O + gly-asp-L <=> Glycine + L-Aspartate  (cytosol)
   Genes: BOBLI757_RS01365 or BOBLI757_RS00175

121. Gly-Phe aminopeptidase, EC 3.4.11.2
   H2O + Gly-Phe <=> Glycine + L-Phenylalanine  (cytosol)
   Genes: BOBLI757_RS01365 or BOBLI757_RS00175

122. aminopeptidase, EC 3.4.13.18
   H2O + L-alanylglycine <=> Glycine + L-Alanine  (cytosol)
   Genes: BOBLI757_RS01365 or BOBLI757_RS00175

123. Gly-Try aminopeptidase, EC 3.4.11.2
   H2O + Gly-Tyr <=> Glycine + L-Tyrosine  (cytosol)
   Genes: BOBLI757_RS01365 or BOBLI757_RS00175

124. aminopeptidase, EC 3.4.13.18
   H2O + Gly-Gln <=> Glycine + L-Glutamine  (cytosol)
   Genes: BOBLI757_RS01365 or BOBLI757_RS00175

125. Gly-Cys aminopeptidase, EC 3.4.11.2
   H2O + Gly-Cys <=> Glycine + L-Cysteine  (cytosol)
   Genes: BOBLI757_RS01365 or BOBLI757_RS00175

126. methionyl aminopeptidase
   H2O + gly-glu-L <=> L-Glutamate + Glycine  (cytosol)
   Genes: BOBLI757_RS01365 or BOBLI757_RS00175

127. 10-Formyltetrahydrofolate:L-glutamate ligase (ADP-forming), EC 6.3.2.12, 6.3.2.17
   ATP + L-Glutamate + 10-Formyltetrahydrofolate => ADP + Phosphate + H+ + 10-Formyl-THF-L-glutamate  (cytosol)
   Genes: BOBLI757_RS02495

128. methionyl aminopeptidase
   H2O + ala-L-glu-L <=> L-Glutamate + L-Alanine  (cytosol)
   Genes: BOBLI757_RS01365 or BOBLI757_RS00175

129. 4-Hydroxy-L-glutamate:2-oxoglutarate aminotransferase, EC 2.6.1.23
   2-Oxoglutarate + 4-Hydroxy-L-glutamate <=> L-Glutamate + 4-Hydroxy-2-oxoglutarate  (cytosol)
   Genes: BOBLI757_RS02120

130. methionyl aminopeptidase
   H2O + ala-L-Thr-L <=> L-Alanine + L-Threonine  (cytosol)
   Genes: BOBLI757_RS01365 or BOBLI757_RS00175

131. aminopeptidase, EC 3.4.13.18
   H2O + Ala-Gln <=> L-Alanine + L-Glutamine  (cytosol)
   Genes: BOBLI757_RS01365 or BOBLI757_RS00175

132. aminopeptidase, EC 3.4.13.18
   H2O + ala-L-asp-L <=> L-Alanine + L-Aspartate  (cytosol)
   Genes: BOBLI757_RS01365 or BOBLI757_RS00175

133. aminopeptidase, EC 3.4.13.18
   H2O + Ala-His <=> L-Alanine + L-Histidine  (cytosol)
   Genes: BOBLI757_RS01365 or BOBLI757_RS00175

134. methionyl aminopeptidase
   H2O + H+ + met-L-ala-L <=> L-Alanine + L-Methionine  (cytosol)
   Genes: BOBLI757_RS01365 or BOBLI757_RS00175

135. rxn00281, EC 2.3.1.-
   Acetyl-CoA + L-Alanine => CoA + 2-Amino-4-oxopentanoate  (cytosol)

136. aminopeptidase, EC 3.4.13.18
   H2O + Gly-Met <=> Glycine + L-Methionine  (cytosol)
   Genes: BOBLI757_RS01365 or BOBLI757_RS00175

137. Gly-Leu aminopeptidase, EC 3.4.11.2
   H2O + Gly-Leu <=> Glycine + L-Leucine  (cytosol)
   Genes: BOBLI757_RS01365 or BOBLI757_RS00175

138. methionyl aminopeptidase
   H2O + gly-asn-L <=> Glycine + L-Asparagine  (cytosol)
   Genes: BOBLI757_RS01365 or BOBLI757_RS00175

139. Methyltransferase, EC 2.1.1.-
   S-Adenosyl-homocysteine + H+ + 5-Methyltetrahydropteroyltri-L-glutamate <=> S-Adenosyl-L-methionine + Tetrahydropteroyltri-L-glutamate  (cytosol)
   Genes: BOBLI757_RS03160

140. Spermidine synthase
   S-Adenosyl-L-methionine + Putrescine => CO2 + 5-Methylthioadenosine + Spermidine  (cytosol)

141. S-Adenosyl-L-methionine hydrolase, EC 3.3.1.2
   H+ + 5-Methylthioadenosine + L-Homoserine => H2O + S-Adenosyl-L-methionine  (cytosol)

142. NAD kinase (dTTP), EC 2.7.1.23
   NAD + TTP <=> NADP + H+ + dTDP  (cytosol)
   Genes: BOBLI757_RS02755

143. methionyl aminopeptidase
   H2O + gly-pro-L => Glycine + L-Proline  (cytosol)
   Genes: BOBLI757_RS01365 or BOBLI757_RS00175

144. 14-methyl-trans-pentadec-2-enoyl-ACP:NAD+ oxidoreductase (A-specific), EC 1.3.1.0
   NADH + H+ + 14-methyl-trans-pentadec-2-enoyl-ACP => NAD + 14-methyl-pentadecanoyl-ACP  (cytosol)
   Genes: BOBLI757_RS02110

145. Acetyl-CoA:carbon-dioxide ligase (ADP-forming), EC 6.4.1.2
   Acetyl-CoA + Carboxybiotin-carboxyl-carrier protein => Malonyl-CoA + Holo-[carboxylase]  (cytosol)
   Genes: BOBLI757_RS02500 and BOBLI757_RS01450

146. 10-methyl-trans-undec-2-enoyl-ACP:NAD+ oxidoreductase (A-specific), EC 1.3.1.0
   NADH + H+ + 10-methyl-trans-undec-2-enoyl-ACP => NAD + 10-methyl-undecanoyl-ACP  (cytosol)
   Genes: BOBLI757_RS02110

147. 10-methyl-undecanoyl-ACP:malonyl-[acyl-carrier-protein] C-acyltransferase (decarboxylating), EC 2.3.1.0
   Malonyl-acyl-carrierprotein- + 10-methyl-undecanoyl-ACP => CO2 + ACP + 12-methyl-3-oxo-tridecanoyl-ACP  (cytosol)
   Genes: BOBLI757_RS02045

148. 12-methyl-3-oxo-tridecanoyl-ACP:NADP+ oxidoreductase, EC 1.1.1.0
   NADPH + H+ + 12-methyl-3-oxo-tridecanoyl-ACP <=> NADP + 12-methyl-3-hydroxy-tridecanoyl-ACP  (cytosol)
   Genes: BOBLI757_RS02035

149. 6-methyl-trans-hept-2-enoyl-ACP:NAD+ oxidoreductase (A-specific), EC 1.3.1.0
   NADH + H+ + 6-methyl-trans-hept-2-enoyl-ACP => NAD + 6-methyl-heptanoyl-ACP  (cytosol)
   Genes: BOBLI757_RS02110

150. 6-methyl-heptanoyl-ACP:malonyl-[acyl-carrier-protein] C-acyltransferase (decarboxylating), EC 2.3.1.0
   Malonyl-acyl-carrierprotein- + 6-methyl-heptanoyl-ACP => CO2 + ACP + 8-methyl-3-oxo-nonanoyl-ACP  (cytosol)
   Genes: BOBLI757_RS02045

151. 8-methyl-3-oxo-nonanoyl-ACP:NADP+ oxidoreductase, EC 1.1.1.0
   NADPH + H+ + 8-methyl-3-oxo-nonanoyl-ACP <=> NADP + 8-methyl-3-hydroxy-nonanoyl-ACP  (cytosol)
   Genes: BOBLI757_RS02035

152. guanylate kinase (GMP:dATP)
   H+ + dATP + GMP <=> GDP + dADP  (cytosol)
   Genes: BOBLI757_RS03120

153. RNA transcription
   => RNA transcription  (cytosol)
   Genes: BOBLI757_RS00310 and BOBLI757_RS02810 and BOBLI757_RS00875 and BOBLI757_RS01075 and BOBLI757_RS02805 and BOBLI757_RS00275 and BOBLI757_RS02730 and BOBLI757_RS00510

154. aminopeptidase, EC 3.4.13.18
   H2O + Ala-Leu => L-Alanine + L-Leucine  (cytosol)
   Genes: BOBLI757_RS01365 or BOBLI757_RS00175

155. 2-octaprenyl-6-methoxyphenol hydroxylase
   O2 + 2-Octaprenyl-6-methoxyphenol => H2O + 2-Octaprenyl-6-methoxy-1,4-benzoquinone  (cytosol)
   Genes: BOBLI757_RS01300

156. Protein biosynthesis
   => Protein biosynthesis  (cytosol)
   Genes: BOBLI757_RS02285 and BOBLI757_RS00100 and BOBLI757_RS01060 and BOBLI757_RS01590 and BOBLI757_RS00105 and BOBLI757_RS02670 and BOBLI757_RS00450 and BOBLI757_RS02055 and BOBLI757_RS01045 and BOBLI757_RS01080 and BOBLI757_RS02820 and BOBLI757_RS00840 and BOBLI757_RS01455 and BOBLI757_RS00070 and BOBLI757_RS00975 and BOBLI757_RS01805 and BOBLI757_RS00960 and BOBLI757_RS01040 and BOBLI757_RS01005 and BOBLI757_RS00955 and BOBLI757_RS01545 and BOBLI757_RS02870 and BOBLI757_RS03095 and BOBLI757_RS01790 and BOBLI757_RS01070 and BOBLI757_RS02855 and BOBLI757_RS00950 and BOBLI757_RS00245 and BOBLI757_RS00425 and BOBLI757_RS01065 and BOBLI757_RS01000 and BOBLI757_RS00285 and BOBLI757_RS00530 and BOBLI757_RS01795 and BOBLI757_RS00445 and BOBLI757_RS00980 and BOBLI757_RS00965 and BOBLI757_RS00865 and BOBLI757_RS02535 and BOBLI757_RS01010 and BOBLI757_RS02860 and BOBLI757_RS03100 and BOBLI757_RS01370 and BOBLI757_RS02380 and BOBLI757_RS00575 and BOBLI757_RS01025 and BOBLI757_RS00430 and BOBLI757_RS01035 and BOBLI757_RS00165 and BOBLI757_RS00585 and BOBLI757_RS00985 and BOBLI757_RS00880 and BOBLI757_RS01930 and BOBLI757_RS00250 and BOBLI757_RS01020 and BOBLI757_RS01870 and BOBLI757_RS00945 and BOBLI757_RS01055 and BOBLI757_RS02825 and BOBLI757_RS00420 and BOBLI757_RS00970 and BOBLI757_RS02125 and BOBLI757_RS02815 and BOBLI757_RS01015 and BOBLI757_RS00995 and BOBLI757_RS01030 and BOBLI757_RS01800 and BOBLI757_RS01085 and BOBLI757_RS01320 and BOBLI757_RS02290

157. Adenosine 3',5'-bisphosphate 3'-phosphohydrolase, EC 3.1.3.7
   H2O + Adenosine 3-5-bisphosphate => Phosphate + AMP  (cytosol)
   Genes: BOBLI757_RS00435

158. 2-Acetolactate methylmutase, EC 5.4.99.3
   ALCTT <=> 2-Oxo-3-hydroxyisovalerate  (cytosol)
   Genes: BOBLI757_RS02965

159. 3-Oxooctodecanoyl-ACP:malonyl-[acyl-carrier-protein] C-acyltransferase (decarboxylating), EC 2.3.1.0
   hexadecanoyl-acp + Malonyl-acyl-carrierprotein- => CO2 + ACP + 3-Oxooctodecanoyl-ACP  (cytosol)
   Genes: BOBLI757_RS02045

160. 3-Hydroxyoctodecanoyl-ACP:NADP+ oxidoreductase, EC 1.1.1.0
   NADPH + H+ + 3-Oxooctodecanoyl-ACP <=> NADP + 3-Hydroxyoctodecanoyl-ACP  (cytosol)
   Genes: BOBLI757_RS02035

161. rxn04132
   H2O + 5-Hydroxyisourate => CO2 + H+ + (R)-Allantoin  (cytosol)

162. 4-methyl-trans-pent-2-enoyl-ACP:NAD+ oxidoreductase (A-specific), EC 1.3.1.0
   NADH + H+ + 4-methyl-trans-pent-2-enoyl-ACP => NAD + 4-methyl-pentanoyl-ACP  (cytosol)
   Genes: BOBLI757_RS02110

163. 4-methyl-pentanoyl-ACP:malonyl-[acyl-carrier-protein] C-acyltransferase (decarboxylating), EC 2.3.1.0
   Malonyl-acyl-carrierprotein- + 4-methyl-pentanoyl-ACP => CO2 + ACP + 6-methyl-3-oxo-heptanoyl-ACP  (cytosol)
   Genes: BOBLI757_RS02045

164. 6-methyl-3-oxo-heptanoyl-ACP:NADP+ oxidoreductase, EC 1.1.1.0
   NADPH + H+ + 6-methyl-3-oxo-heptanoyl-ACP <=> NADP + 6-methyl-3-hydroxy-heptanoyl-ACP  (cytosol)
   Genes: BOBLI757_RS02035

165. 12-methyl-trans-tridec-2-enoyl-ACP:NAD+ oxidoreductase (A-specific), EC 1.3.1.0
   NADH + H+ + 12-methyl-trans-tridec-2-enoyl-ACP => NAD + 12-methyl-tridecanoyl-ACP  (cytosol)
   Genes: BOBLI757_RS02110

166. 12-methyl-tridecanoyl-ACP:malonyl-[acyl-carrier-protein] C-acyltransferase (decarboxylating), EC 2.3.1.0
   Malonyl-acyl-carrierprotein- + 12-methyl-tridecanoyl-ACP => CO2 + ACP + 14-methyl-3-oxo-pentadecanoyl-ACP  (cytosol)
   Genes: BOBLI757_RS02045

167. 14-methyl-3-oxo-pentadecanoyl-ACP:NADP+ oxidoreductase, EC 1.1.1.0
   NADPH + H+ + 14-methyl-3-oxo-pentadecanoyl-ACP <=> NADP + 14-methyl-3-hydroxy-pentadecanoyl-ACP  (cytosol)
   Genes: BOBLI757_RS02035

168. glycerol-3-phosphate: acyl-coa acyltransferase (16:0), EC 2.3.1.15
   H+ + Glycerol-3-phosphate + Palmitoyl-CoA => CoA + 1-hexadecanoyl-sn-glycerol 3-phosphate  (cytosol)
   Genes: BOBLI757_RS02050 and BOBLI757_RS00295

169. palmitoyl-1-acylglycerol-3-phosphate O-acyltransferase, EC 2.3.1.51
   Palmitoyl-CoA + 1-hexadecanoyl-sn-glycerol 3-phosphate => CoA + 1,2-dihexadecanoyl-sn-glycerol 3-phosphate  (cytosol)
   Genes: BOBLI757_RS00320

170. Dihydrolipoamide:NAD+ oxidoreductase, EC 1.8.1.4
   NAD + Dihydrolipoamide <=> NADH + H+ + Lipoamide  (cytosol)
   Genes: BOBLI757_RS00745

171. 8-methyl-trans-non-2-enoyl-ACP:NAD+ oxidoreductase (A-specific), EC 1.3.1.0
   NADH + H+ + 8-methyl-trans-non-2-enoyl-ACP => NAD + 8-methyl-nonanoyl-ACP  (cytosol)
   Genes: BOBLI757_RS02110

172. 8-methyl-nonanoyl-ACP:malonyl-[acyl-carrier-protein] C-acyltransferase (decarboxylating), EC 2.3.1.0
   Malonyl-acyl-carrierprotein- + 8-methyl-nonanoyl-ACP => CO2 + ACP + 10-methyl-3-oxo-undecanoyl-ACP  (cytosol)
   Genes: BOBLI757_RS02045

173. 10-methyl-3-oxo-undecanoyl-ACP:NADP+ oxidoreductase, EC 1.1.1.0
   NADPH + H+ + 10-methyl-3-oxo-undecanoyl-ACP <=> NADP + 10-methyl-3-hydroxy-undecanoyl-ACP  (cytosol)
   Genes: BOBLI757_RS02035

174. rxn04133
   H2O + 5-Hydroxyisourate => CO2 + H+ + Allantoin  (cytosol)

175. Cystathionine L-homocysteine-lyase (deaminating), EC 4.4.1.8
   H2O + Cystathionine <=> NH3 + Pyruvate + Homocysteine  (cytosol)
   Genes: BOBLI757_RS00325

176. 2-Acetolactate pyruvate-lyase (carboxylating), EC 2.2.1.6
   TPP + ALCTT <=> Pyruvate + 2-Hydroxyethyl-ThPP  (cytosol)
   Genes: BOBLI757_RS02985 and BOBLI757_RS02980

177. (S)-2-Aceto-2-hydroxybutanoate pyruvate-lyase (carboxylating), EC 2.2.1.6
   2-Oxobutyrate + 2-Hydroxyethyl-ThPP <=> TPP + 2-Aceto-2-hydroxybutanoate  (cytosol)
   Genes: BOBLI757_RS02985 and BOBLI757_RS02980

178. trans-Octodec-2-enoyl-ACP:NAD+ oxidoreductase (A-specific), EC 1.3.1.0
   NADH + H+ + trans-Octodec-2-enoyl-ACP => NAD + Octodecanoyl-ACP  (cytosol)
   Genes: BOBLI757_RS02110

179. menaquinone biosynthesis protein-related, EC 2.5.1.64, 4.1.1.71, 4.1.3.-
   2-Oxoglutarate + H+ + Isochorismate => CO2 + Pyruvate + SHCHC  (cytosol)

180. 4-amino-5-hydroxymethyl-2-methylpyrimidine synthetase
   H2O + AIR => 0.5 O2 + Phosphate + H+ + Glycolaldehyde + Toxopyrimidine  (cytosol)

181. coproporphyrinogen oxidase
   2 O2 + 2 H+ + CoproporphyrinogenIII => 2 CO2 + 2 H2O2 + ProtoporphyrinogenIX  (cytosol)

182. phosphoribosylaminoimidazole carboxylase (ATP-dependent)
   H2O + ATP + CO2 + AIR => ADP + Phosphate + 2 H+ + 5'-Phosphoribosyl-4-carboxy-5-aminoimidazole  (cytosol)

183. Allantoin amidohydrolase, EC 3.5.2.5
   Allantoate => H2O + Allantoin  (cytosol)

184. hydrogen peroxide reductase (thioredoxin), EC 1.11.1.-
   H2O2 + trdrd => 2 H2O + trdox  (cytosol)
   Genes: BOBLI757_RS02960

185. acetyl-phosphate ammonia:thioredoxin disulfide oxidoreductase(glycine-forming), EC 1.21.4.2
   H2O + NH3 + Acetylphosphate + trdox => Phosphate + Glycine + H+ + trdrd  (cytosol)